Fatty acid biosynthesis in Oscillatoria nigro-viridis PCC 7112
Subsystem of Path2Models BMID000000142470, a genome-scale metabolic model of Oscillatoria nigro-viridis PCC 7112. It holds 44 reactions and 17 genes.
The model assigns no subsystems; reactions are grouped by the KEGG pathway of their KEGG reaction, so a group may be only a fragment of its pathway. Arrows are two-way because the pipeline did not curate directions.

- H(+) + NADH(2-) + (2E)-Octadecenoyl-[acp] <-> Octadecanoyl-[acyl-carrier protein] + NAD(+) in the intracellular. R07765 (EC 1.3.1.93), encoded by Osc7112_5424.
- Oleoyl-[acyl-carrier protein] + 2 H2O + an oxidized electron acceptor <-> Octadecanoyl-[acyl-carrier protein] + AH2 + dioxygen in the intracellular. Acyl-[acyl-carrier-protein],hydrogen-donor:oxygen oxidoreductase (EC 1.14.19.2), encoded by Osc7112_1415 or Osc7112_3803 or Osc7112_3804.
- H(+) + NADH(2-) + trans-Hexadec-2-enoyl-[acp] <-> NAD(+) + palmitoyl-[acyl-carrier protein] in the intracellular. Hexadecanoyl-[acyl-carrier protein]:malonyl-CoA C-acyltransferase(decarboxylating, oxoacyl- and enoyl-reducing) (EC 1.3.1.9, 2.3.1.86), encoded by Osc7112_5424.
- CO(2) + 3-Oxostearoyl-[acp] + holo-[acyl-carrier protein] <-> carboxyacetyl-[acyl-carrier protein] + palmitoyl-[acyl-carrier protein] in the intracellular. R07762 (EC 2.3.1.179, 2.3.1.199, 2.3.1.41), encoded by Osc7112_1322 or Osc7112_2221.
- H(+) + trans-Hexadec-2-enoyl-[acp] + NADPH <-> NADP(+) + palmitoyl-[acyl-carrier protein] in the intracellular. Hexadecanoyl-[acyl-carrier protein:malonyl-CoA C-acyltransferase(decarboxylating, oxoacyl- and enoyl-reducing and thioester-hydrolysing) (EC 1.3.1.10, 2.3.1.85), encoded by Osc7112_5424.
- H(+) + 3-Oxostearoyl-[acp] + NADPH <-> 3-Hydroxyoctadecanoyl-[acp] + NADP(+) in the intracellular. R07763 (EC 1.1.1.100), encoded by Osc7112_0450 or Osc7112_2621 or Osc7112_5014.
- H2O + (2E)-Octadecenoyl-[acp] <-> 3-Hydroxyoctadecanoyl-[acp] in the intracellular. R07764 (EC 4.2.1.134), encoded by Osc7112_4404.
- H(+) + 3-oxopalmitoyl-[acyl-carrier protein] + NADPH <-> (3R)-3-Hydroxypalmitoyl-[acyl-carrier protein] + NADP(+) in the intracellular. (3R)-3-Hydroxypalmitoyl-[acyl-carrier-protein]:NADP+ oxidoreductase (EC 1.1.1.100, 2.3.1.85, 2.3.1.86), encoded by Osc7112_0450 or Osc7112_2621 or Osc7112_5014.
- H2O + trans-Hexadec-2-enoyl-[acp] <-> (3R)-3-Hydroxypalmitoyl-[acyl-carrier protein] in the intracellular. (3R)-3-Hydroxypalmitoyl-[acyl-carrier-protein] hydro-lyase (EC 2.3.1.85, 2.3.1.86, 4.2.1.59, 4.2.1.61), encoded by Osc7112_4404.
- H(+) + 3-Oxotetradecanoyl-[acp] + NADPH <-> (3R)-3-Hydroxytetradecanoyl-[acyl-carrier protein] + NADP(+) in the intracellular. (3R)-3-Hydroxytetradecanoyl-[acyl-carrier-protein]:NADP+ oxidoreductase (EC 1.1.1.100, 2.3.1.85, 2.3.1.86), encoded by Osc7112_0450 or Osc7112_2621 or Osc7112_5014.
- H2O + trans-Tetradec-2-enoyl-[acp] <-> (3R)-3-Hydroxytetradecanoyl-[acyl-carrier protein] in the intracellular. (3R)-3-Hydroxypalmitoyl-[acyl-carrier-protein] hydro-lyase (EC 2.3.1.85, 2.3.1.86, 4.2.1.59, 4.2.1.61), encoded by Osc7112_4404.
- H(+) + 3-Oxododecanoyl-[acp] + NADPH <-> (R)-3-Hydroxydodecanoyl-[acp] + NADP(+) in the intracellular. (3R)-3-Hydroxydodecanoyl-[acyl-carrier-protein]:NADP+ oxidoreductase (EC 1.1.1.100, 2.3.1.85, 2.3.1.86), encoded by Osc7112_0450 or Osc7112_2621 or Osc7112_5014.
- H2O + trans-Dodec-2-enoyl-[acp] <-> (R)-3-Hydroxydodecanoyl-[acp] in the intracellular. (3R)-3-Hydroxybutanoyl-[acyl-carrier-protein] hydro-lyase (EC 2.3.1.85, 2.3.1.86, 4.2.1.58, 4.2.1.59, 4.2.1.60, 4.2.1.61), encoded by Osc7112_4404.
- H(+) + 3-Oxodecanoyl-[acp] + NADPH <-> (3R)-3-Hydroxydecanoyl-[acyl-carrier protein] + NADP(+) in the intracellular. (3R)-3-Hydroxydecanoyl-[acyl-carrier-protein]:NADP+ oxidoreductase (EC 1.1.1.100, 2.3.1.85, 2.3.1.86), encoded by Osc7112_0450 or Osc7112_2621 or Osc7112_5014.
- H2O + trans-Dec-2-enoyl-[acp] <-> (3R)-3-Hydroxydecanoyl-[acyl-carrier protein] in the intracellular. (3R)-3-Hydroxybutanoyl-[acyl-carrier-protein] hydro-lyase (EC 2.3.1.85, 2.3.1.86, 4.2.1.58, 4.2.1.59, 4.2.1.60, 4.2.1.61), encoded by Osc7112_4404.
- H(+) + 3-Oxooctanoyl-[acp] + NADPH <-> (3R)-3-Hydroxyoctanoyl-[acyl-carrier protein] + NADP(+) in the intracellular. (3R)-3-Hydroxyoctanoyl-[acyl-carrier-protein]:NADP+ oxidoreductase (EC 1.1.1.100, 2.3.1.85, 2.3.1.86), encoded by Osc7112_0450 or Osc7112_2621 or Osc7112_5014.
- H2O + trans-Oct-2-enoyl-[acp] <-> (3R)-3-Hydroxyoctanoyl-[acyl-carrier protein] in the intracellular. (3R)-3-Hydroxybutanoyl-[acyl-carrier-protein] hydro-lyase (EC 2.3.1.85, 2.3.1.86, 4.2.1.58, 4.2.1.59, 4.2.1.61), encoded by Osc7112_4404.
- H(+) + 3-Oxohexanoyl-[acp] + NADPH <-> (R)-3-Hydroxyhexanoyl-[acp] + NADP(+) in the intracellular. (3R)-3-Hydroxyhexanoyl-[acyl-carrier-protein]:NADP+ oxidoreductase (EC 1.1.1.100, 2.3.1.85, 2.3.1.86), encoded by Osc7112_0450 or Osc7112_2621 or Osc7112_5014.
- H2O + trans-Hex-2-enoyl-[acp] <-> (R)-3-Hydroxyhexanoyl-[acp] in the intracellular. (3R)-3-Hydroxybutanoyl-[acyl-carrier-protein] hydro-lyase (EC 2.3.1.85, 2.3.1.86, 4.2.1.58, 4.2.1.59), encoded by Osc7112_4404.
- H(+) + acetoacetyl-[acyl-carrier protein] + NADPH <-> NADP(+) + (3R)-3-Hydroxybutanoyl-[acyl-carrier protein] in the intracellular. (3R)-3-Hydroxybutanoyl-[acyl-carrier protein]:NADP+ oxidoreductase (EC 1.1.1.100, 2.3.1.85, 2.3.1.86), encoded by Osc7112_0450 or Osc7112_2621 or Osc7112_5014.
- H2O + But-2-enoyl-[acyl-carrier protein] <-> (3R)-3-Hydroxybutanoyl-[acyl-carrier protein] in the intracellular. (3R)-3-Hydroxybutanoyl-[acyl-carrier-protein] hydro-lyase (EC 4.2.1.58, 4.2.1.59), encoded by Osc7112_4404.
- H(+) + trans-Tetradec-2-enoyl-[acp] + NADPH <-> NADP(+) + myristoyl-[acyl-carrier protein] in the intracellular. Tetradecanoyl-[acyl-carrier protein]:malonyl-CoA C-acyltransferase(decarboxylating, oxoacyl- and enoyl-reducing and thioester-hydrolysing) (EC 1.3.1.10, 2.3.1.85), encoded by Osc7112_5424.
- CO(2) + 3-oxopalmitoyl-[acyl-carrier protein] + holo-[acyl-carrier protein] <-> carboxyacetyl-[acyl-carrier protein] + myristoyl-[acyl-carrier protein] in the intracellular. Tetradecanoyl-[acyl-carrier protein]:malonyl-[acyl-carrier-protein] C-acyltransferase (decarboxylating) (EC 2.3.1.179, 2.3.1.180, 2.3.1.41, 2.3.1.85, 2.3.1.86), encoded by Osc7112_1322 or Osc7112_2221.
- acetyl-[acyl-carrier protein] + carboxyacetyl-[acyl-carrier protein] <-> acetoacetyl-[acyl-carrier protein] + CO(2) + holo-[acyl-carrier protein] in the intracellular. Acyl-[acyl-carrier-protein]:malonyl-[acyl-carrier-protein] C-acyltransferase (decarboxylating) (EC 2.3.1.179, 2.3.1.180, 2.3.1.41, 2.3.1.85, 2.3.1.86), encoded by Osc7112_1351 or Osc7112_1322 or Osc7112_2221.
- CoA + acetyl-[acyl-carrier protein] <-> acetyl-CoA(4-) + holo-[acyl-carrier protein] in the intracellular. acetyl-CoA:[acyl-carrier-protein] S-acetyltransferase (EC 2.3.1.179, 2.3.1.180, 2.3.1.38, 2.3.1.41, 2.3.1.85, 2.3.1.86), encoded by Osc7112_1351.
- CO(2) + 3-Oxotetradecanoyl-[acp] + holo-[acyl-carrier protein] <-> carboxyacetyl-[acyl-carrier protein] + a dodecanoyl-[acp] in the intracellular. dodecanoyl-[acyl-carrier-protein]:malonyl-[acyl-carrier-protein] C-acyltransferase (decarboxylating) (EC 2.3.1.179, 2.3.1.180, 2.3.1.41, 2.3.1.85, 2.3.1.86), encoded by Osc7112_1322 or Osc7112_2221.
- H(+) + NADH(2-) + trans-Dodec-2-enoyl-[acp] <-> a dodecanoyl-[acp] + NAD(+) in the intracellular. Dodecanoyl-[acyl-carrier protein]:malonyl-CoA C-acyltransferase(decarboxylating, oxoacyl- and enoyl-reducing) (EC 1.3.1.9, 2.3.1.86), encoded by Osc7112_5424.
- H(+) + trans-Dodec-2-enoyl-[acp] + NADPH <-> NADP(+) + a dodecanoyl-[acp] in the intracellular. Dodecanoyl-[acyl-carrier protein]: malonyl-CoA C-acyltransferase(decarboxylating, oxoacyl- and enoyl-reducing and thioester-hydrolysing) (EC 1.3.1.10, 2.3.1.85), encoded by Osc7112_5424.
- H(+) + trans-Dec-2-enoyl-[acp] + NADPH <-> decanoyl-[acyl-carrier protein] + NADP(+) in the intracellular. Decanoyl-[acyl-carrier protein]:malonyl-CoA C-acyltransferase(decarboxylating, oxoacyl- and enoyl-reducing and thioester-hydrolysing) (EC 1.3.1.10, 2.3.1.85), encoded by Osc7112_5424.
- CO(2) + 3-Oxododecanoyl-[acp] + holo-[acyl-carrier protein] <-> decanoyl-[acyl-carrier protein] + carboxyacetyl-[acyl-carrier protein] in the intracellular. Decanoyl-[acyl-carrier protein]:malonyl-[acyl-carrier-protein] C-acyltransferase (decarboxylating) (EC 2.3.1.179, 2.3.1.180, 2.3.1.41, 2.3.1.85, 2.3.1.86), encoded by Osc7112_1322 or Osc7112_2221.
- H(+) + NADH(2-) + trans-Dec-2-enoyl-[acp] <-> decanoyl-[acyl-carrier protein] + NAD(+) in the intracellular. Decanoyl-[acyl-carrier protein]:malonyl-CoA C-acyltransferase(decarboxylating, oxoacyl- and enoyl-reducing) (EC 1.3.1.9, 2.3.1.86), encoded by Osc7112_5424.
- H(+) + NADH(2-) + trans-Tetradec-2-enoyl-[acp] <-> myristoyl-[acyl-carrier protein] + NAD(+) in the intracellular. Tetradecanoyl-[acyl-carrier protein]:malonyl-CoA C-acyltransferase(decarboxylating, oxoacyl- and enoyl-reducing) (EC 1.3.1.9, 2.3.1.86), encoded by Osc7112_5424.
- H(+) + NADH(2-) + trans-Oct-2-enoyl-[acp] <-> NAD(+) + octanoyl-[acyl-carrier protein] in the intracellular. Octanoyl-[acyl-carrier protein]:malonyl-CoA C-acyltransferase(decarboxylating, oxoacyl- and enoyl-reducing) (EC 1.3.1.9, 2.3.1.86), encoded by Osc7112_5424.
- H(+) + NADH(2-) + trans-Hex-2-enoyl-[acp] <-> Hexanoyl-[acp] + NAD(+) in the intracellular. Hexanoyl-[acyl-carrier protein]:malonyl-CoA C-acyltransferase(decarboxylating, oxoacyl- and enoyl-reducing) (EC 1.3.1.9, 2.3.1.86), encoded by Osc7112_5424.
- CO(2) + 3-Oxooctanoyl-[acp] + holo-[acyl-carrier protein] <-> carboxyacetyl-[acyl-carrier protein] + Hexanoyl-[acp] in the intracellular. hexanoyl-[acyl-carrier protein]:malonyl-[acyl-carrier-protein] C-acyltransferase (decarboxylating) (EC 2.3.1.179, 2.3.1.180, 2.3.1.41, 2.3.1.85, 2.3.1.86), encoded by Osc7112_1322 or Osc7112_2221.
- H(+) + trans-Hex-2-enoyl-[acp] + NADPH <-> Hexanoyl-[acp] + NADP(+) in the intracellular. Hexanoyl-[acyl-carrier protein]:oxoacyl- and enoyl-reducing and thioester-hydrolysing) (EC 1.3.1.10, 2.3.1.85), encoded by Osc7112_5424.
- H(+) + trans-Oct-2-enoyl-[acp] + NADPH <-> NADP(+) + octanoyl-[acyl-carrier protein] in the intracellular. Octanoyl-[acyl-carrier protein]:malonyl-CoA C-acyltransferase(decarboxylating, oxoacyl- and enoyl-reducing and thioester-hydrolysing) (EC 1.3.1.10, 2.3.1.85), encoded by Osc7112_5424.
- H(+) + But-2-enoyl-[acyl-carrier protein] + NADPH <-> Butyryl-[acp] + NADP(+) in the intracellular. Butyryl-[acyl-carrier protein]:malonyl-CoA C-acyltransferase(decarboxylating, oxoacyl- and enoyl-reducing and thioester-hydrolysing) (EC 1.3.1.10), encoded by Osc7112_5424.
- CO(2) + 3-Oxohexanoyl-[acp] + holo-[acyl-carrier protein] <-> carboxyacetyl-[acyl-carrier protein] + Butyryl-[acp] in the intracellular. butyryl-[acyl-carrier protein]:malonyl-[acyl-carrier-protein] C-acyltransferase (decarboxylating) (EC 2.3.1.179, 2.3.1.180, 2.3.1.41, 2.3.1.85, 2.3.1.86), encoded by Osc7112_1322 or Osc7112_2221.
- H(+) + NADH(2-) + But-2-enoyl-[acyl-carrier protein] <-> Butyryl-[acp] + NAD(+) in the intracellular. Butyryl-[acyl-carrier protein]:malonyl-CoA C-acyltransferase(decarboxylating, oxoacyl- and enoyl-reducing) (EC 1.3.1.9, 2.3.1.86), encoded by Osc7112_5424.
- CO(2) + 3-Oxodecanoyl-[acp] + holo-[acyl-carrier protein] <-> carboxyacetyl-[acyl-carrier protein] + octanoyl-[acyl-carrier protein] in the intracellular. Octanoyl-[acyl-carrier protein]:malonyl-[acyl-carrier-protein] C-acyltransferase (decarboxylating) (EC 2.3.1.179, 2.3.1.180, 2.3.1.41, 2.3.1.85, 2.3.1.86), encoded by Osc7112_1322 or Osc7112_2221.
- CoA + carboxyacetyl-[acyl-carrier protein] <-> malonyl-CoA(5-) + holo-[acyl-carrier protein] in the intracellular. Malonyl-CoA:[acyl-carrier-protein] S-malonyltransferase (EC 2.3.1.0, 2.3.1.39, 2.3.1.85, 2.3.1.86), encoded by Osc7112_1350.
- H(+) + malonyl-CoA(5-) + ADP + phosphate <-> acetyl-CoA(4-) + ATP + bicarbonate in the intracellular. Acetyl-CoA:carbon-dioxide ligase (ADP-forming) (EC 6.4.1.2), encoded by Osc7112_0946 or Osc7112_1364 or Osc7112_3323 or Osc7112_4838.
- diphosphate(3-) + AMP + palmitoyl-CoA <-> palmitate + CoA + ATP in the intracellular. Palmitate:CoA ligase (AMP-forming) (EC 6.2.1.12, 6.2.1.3), encoded by Osc7112_6076.